S62_minglc_871_04-11-2021 (andreas-wagner-uzh/community-assembly-2022): Flavonoid biosynthesis
Organism: an organism or community that the file does not name
4 reactions.
The model file names no subsystems; reactions are grouped by the subsystem or pathway that their identifiers have in BiGG, VMH, KEGG or MetaCyc, so a group may be only a fragment of its pathway.

1. cis-3,4-leucopelargonidin:NADP+ 4-oxidoreductase (R03123)
   NADPH + H+ + Aromadendrin => NADP + cis-3,4-Leucopelargonidin  (cytosol)

2. malonyl-CoA:feruloyl-CoA malonyltransferase (cyclizing) (R07989)
   3 Malonyl-CoA + Feruloyl-CoA => 4 CoA + 3 CO2 + Homoeriodictyol chalcone  (cytosol)

3. rxn07782 (R07992)
   Homoeriodictyol chalcone => Homoeriodictyol  (cytosol)

4. flavanone lyase (decyclizing) (R02446)
   Isosalipurpol => Naringenin  (cytosol)